A KEGG organism pathway
Organism: Ruminococcus sp. SR1/5 (Prokaryotes > Bacteria > Clostridia > Ruminococcus)
The steps and any description are KEGG's general ones. This genome's genes are matched to them by orthology.
Only part of this genome's gene assignments is listed here.

## Reaction sequence 1 (genes listed for only part of it)
Step 1: AMP => IMP. Reaction R00181.
Step 2: IMP => Inosine. IMP + H2O <=> Inosine + Orthophosphate (R01126, EC 3.1.3.5). Catalysed by 5'-nucleotidase: CK1_34460; 5'-nucleotidase / UDP-sugar diphosphatase: CK1_15080.
Step 3: From the substrate of step 1: AMP => Adenosine. AMP + H2O <=> Adenosine + Orthophosphate (R00183, EC 3.1.3.5). Catalysed by 5'-nucleotidase: CK1_34460; 5'-nucleotidase / UDP-sugar diphosphatase: CK1_15080.
Step 4: Adenosine => Inosine. Adenosine + H2O <=> Inosine + Ammonia (R01560, EC 3.5.4.4). Catalysed by adenosine deaminase: CK1_08280; purine-nucleoside/S-methyl-5'-thioadenosine phosphorylase / adenosine deaminase: CK1_12830.
Step 5: Inosine <=> Hypoxanthine. Inosine + Orthophosphate <=> Hypoxanthine + alpha-D-Ribose 1-phosphate (R01863, EC 2.4.2.1). Catalysed by purine-nucleoside phosphorylase: CK1_26940; purine-nucleoside/S-methyl-5'-thioadenosine phosphorylase / adenosine deaminase: CK1_12830.
Step 6: Hypoxanthine => Xanthine. Reaction R01768 or R01769.
Step 7: Xanthine => Urate. Reaction R02103 or R02107.

## Reaction sequence 2 (genes listed for only part of it)
Step 1: IMP => N6-(1,2-Dicarboxyethyl)-AMP. GTP + IMP + L-Aspartate <=> GDP + Orthophosphate + N6-(1,2-Dicarboxyethyl)-AMP (R01135, EC 6.3.4.4). Catalysed by adenylosuccinate synthase: CK1_35320.
Step 2: N6-(1,2-Dicarboxyethyl)-AMP => AMP. N6-(1,2-Dicarboxyethyl)-AMP <=> Fumarate + AMP (R01083, EC 4.3.2.2). Catalysed by adenylosuccinate lyase: CK1_35310.
Step 3: AMP <=> ADP. ATP + AMP <=> 2 ADP (R00127, EC 2.7.4.3). Catalysed by adenylate kinase: CK1_33100.
Step 4: ADP <=> ATP. Reaction R00331.

## Reaction sequence 3 (genes listed for only part of it)
Step 1: UMP <=> UDP. ATP + UMP <=> ADP + UDP (R00158, EC 2.7.4.22). Catalysed by uridylate kinase: CK1_31120.
Step 2: UDP <=> UTP. Reaction R00156.
Step 3: UTP => CTP. ATP + UTP + Ammonia <=> ADP + Orthophosphate + CTP (R00571, EC 6.3.4.2). Catalysed by CTP synthase: CK1_18180. Alternatively: ATP + UTP + L-Glutamine + H2O <=> ADP + Orthophosphate + CTP + L-Glutamate (R00573, EC 6.3.4.2). Catalysed by CTP synthase: CK1_18180.
Step 4: CTP <=> CDP. Reaction R00570.

## Reaction sequence 4 (genes listed for only part of it)
Step 1: IMP => Xanthosine 5'-phosphate. IMP + NAD+ + H2O <=> Xanthosine 5'-phosphate + NADH + H+ (R01130, EC 1.1.1.205). Catalysed by IMP dehydrogenase: CK1_00670.
Step 2: Xanthosine 5'-phosphate => GMP. Reaction R01230 or R01231.
Step 3: GMP <=> GDP. ATP + GMP <=> ADP + GDP (R00332, EC 2.7.4.8). Catalysed by guanylate kinase: CK1_11390, CK1_28530.
Step 4: GDP <=> GTP. Reaction R00330.

## Reaction sequence 5 (genes listed for only part of it)
Step 1: GMP => Guanosine. GMP + H2O <=> Guanosine + Orthophosphate (R01227, EC 3.1.3.5). Catalysed by 5'-nucleotidase: CK1_34460; 5'-nucleotidase / UDP-sugar diphosphatase: CK1_15080.
Step 2: Guanosine <=> Guanine. Guanosine + Orthophosphate <=> Guanine + alpha-D-Ribose 1-phosphate (R02147, EC 2.4.2.1). Catalysed by purine-nucleoside phosphorylase: CK1_26940; purine-nucleoside/S-methyl-5'-thioadenosine phosphorylase / adenosine deaminase: CK1_12830.
Step 3: Guanine => Xanthine. Reaction R01676.
Step 4: Xanthine => Urate. Reaction R02103 or R02107.

## Further reactions
* dUTP => dUMP. dUTP + H2O <=> dUMP + Diphosphate (R02100, EC 3.6.1.23). Catalysed by dUTP diphosphatase: CK1_18870.
* dUMP => dTMP. dUMP + 5,10-Methylenetetrahydrofolate <=> Dihydrofolate + dTMP (R02101, EC 2.1.1.45). Catalysed by thymidylate synthase: CK1_00410.
* Adenine <=> AMP. AMP + Diphosphate <=> Adenine + 5-Phospho-alpha-D-ribose 1-diphosphate (R00190, EC 2.4.2.7). Catalysed by adenine phosphoribosyltransferase: CK1_04460.
* Hypoxanthine => IMP. IMP + Diphosphate <=> Hypoxanthine + 5-Phospho-alpha-D-ribose 1-diphosphate (R01132, EC 2.4.2.8). Catalysed by hypoxanthine phosphoribosyltransferase: CK1_35590.
* dGTP => Deoxyguanosine. dGTP + H2O <=> Deoxyguanosine + Triphosphate (R01856, EC 3.1.5.1). Catalysed by dGTPase: CK1_18310.
* dGMP => Deoxyguanosine. dGMP + H2O <=> Deoxyguanosine + Orthophosphate (R01968, EC 3.1.3.5). Catalysed by 5'-nucleotidase: CK1_34460; 5'-nucleotidase / UDP-sugar diphosphatase: CK1_15080.
* Deoxyguanosine <=> Guanine. Deoxyguanosine + Orthophosphate <=> Guanine + 2-Deoxy-D-ribose 1-phosphate (R01969, EC 2.4.2.1). Catalysed by purine-nucleoside phosphorylase: CK1_26940.
* Guanine => GMP. GMP + Diphosphate <=> Guanine + 5-Phospho-alpha-D-ribose 1-diphosphate (R01229, EC 2.4.2.22, 2.4.2.8). Catalysed by hypoxanthine phosphoribosyltransferase: CK1_35590; xanthine phosphoribosyltransferase: CK1_33340.
* dGMP <=> dGDP. ATP + dGMP <=> ADP + dGDP (R02090, EC 2.7.4.8). Catalysed by guanylate kinase: CK1_11390, CK1_28530.
* Uracil => UMP. UMP + Diphosphate <=> Uracil + 5-Phospho-alpha-D-ribose 1-diphosphate (R00966, EC 2.4.2.9). Catalysed by uracil phosphoribosyltransferase: CK1_25050.
* UMP => Uridine. UMP + H2O <=> Uridine + Orthophosphate (R00963, EC 3.1.3.5). Catalysed by 5'-nucleotidase: CK1_34460; 5'-nucleotidase / UDP-sugar diphosphatase: CK1_15080.
* Uridine => UMP. ATP + Uridine <=> ADP + UMP (R00964, EC 2.7.1.48). Catalysed by uridine kinase: CK1_18370, CK1_23510.
* Uridine => UMP. GTP + Uridine <=> GDP + UMP (R00968, EC 2.7.1.48). Catalysed by uridine kinase: CK1_18370, CK1_23510.
* Uridine <=> Uracil. Uridine + Orthophosphate <=> Uracil + alpha-D-Ribose 1-phosphate (R01876, EC 2.4.2.3). Catalysed by uridine phosphorylase: CK1_00260.
* CMP => Cytidine. CMP + H2O <=> Cytidine + Orthophosphate (R00511, EC 3.1.3.5). Catalysed by 5'-nucleotidase: CK1_34460; 5'-nucleotidase / UDP-sugar diphosphatase: CK1_15080.
* Cytidine => CMP. ATP + Cytidine <=> ADP + CMP (R00513, EC 2.7.1.48). Catalysed by uridine kinase: CK1_18370, CK1_23510.
* CMP <=> CDP. ATP + CMP <=> ADP + CDP (R00512, EC 2.7.4.25). Catalysed by CMP/dCMP kinase: CK1_05350, CK1_07320.
* Cytidine => CMP. GTP + Cytidine <=> GDP + CMP (R00517, EC 2.7.1.48). Catalysed by uridine kinase: CK1_18370, CK1_23510.
* Cytidine => Uridine. Cytidine + H2O <=> Uridine + Ammonia (R01878, EC 3.5.4.5). Catalysed by cytidine deaminase: CK1_00270.
* dCMP => dUMP. dCMP + H2O <=> dUMP + Ammonia (R01663, EC 3.5.4.12). Catalysed by dCMP deaminase: CK1_36110.
* dUMP => Deoxyuridine. dUMP + H2O <=> Deoxyuridine + Orthophosphate (R02102, EC 3.1.3.5). Catalysed by 5'-nucleotidase: CK1_34460; 5'-nucleotidase / UDP-sugar diphosphatase: CK1_15080.
* dCMP => Deoxycytidine. dCMP + H2O <=> Deoxycytidine + Orthophosphate (R01664, EC 3.1.3.5). Catalysed by 5'-nucleotidase: CK1_34460; 5'-nucleotidase / UDP-sugar diphosphatase: CK1_15080.
* dCMP <=> dCDP. ATP + dCMP <=> ADP + dCDP (R01665, EC 2.7.4.25). Catalysed by CMP/dCMP kinase: CK1_05350, CK1_07320.
* Deoxycytidine => Deoxyuridine. Deoxycytidine + H2O <=> Deoxyuridine + Ammonia (R02485, EC 3.5.4.5). Catalysed by cytidine deaminase: CK1_00270.
* dTMP => Thymidine. dTMP + H2O <=> Thymidine + Orthophosphate (R01569, EC 3.1.3.5). Catalysed by 5'-nucleotidase: CK1_34460; 5'-nucleotidase / UDP-sugar diphosphatase: CK1_15080.
* dTTP => dTMP. dTTP + H2O <=> dTMP + Diphosphate (R11323, EC 3.6.1.-). Catalysed by nucleoside triphosphate pyrophosphatase: CK1_19840.
* Adenosine <=> Adenine. Adenosine + Orthophosphate <=> Adenine + alpha-D-Ribose 1-phosphate (R01561, EC 2.4.2.1). Catalysed by purine-nucleoside phosphorylase: CK1_26940; purine-nucleoside/S-methyl-5'-thioadenosine phosphorylase / adenosine deaminase: CK1_12830.
* Xanthine => Xanthosine 5'-phosphate. Xanthosine 5'-phosphate + Diphosphate <=> Xanthine + 5-Phospho-alpha-D-ribose 1-diphosphate (R02142, EC 2.4.2.22, 2.4.2.8). Catalysed by hypoxanthine phosphoribosyltransferase: CK1_35590; xanthine phosphoribosyltransferase: CK1_33340.
* Xanthosine 5'-phosphate => Xanthosine. Xanthosine 5'-phosphate + H2O <=> Xanthosine + Orthophosphate (R02719, EC 3.1.3.5). Catalysed by 5'-nucleotidase: CK1_34460; 5'-nucleotidase / UDP-sugar diphosphatase: CK1_15080.
* Xanthosine <=> Xanthine. Xanthosine + Orthophosphate <=> Xanthine + alpha-D-Ribose 1-phosphate (R02297, EC 2.4.2.1). Catalysed by purine-nucleoside phosphorylase: CK1_26940.
* ATP => dATP. ATP + Formate <=> dATP + CO2 + H2O (R11634, EC 1.1.98.6). Catalysed by ribonucleoside-triphosphate reductase (formate): CK1_22810, CK1_23000.
* GTP => dGTP. GTP + Formate <=> dGTP + CO2 + H2O (R11633, EC 1.1.98.6). Catalysed by ribonucleoside-triphosphate reductase (formate): CK1_22810, CK1_23000.
* UTP => UMP. UTP + H2O <=> UMP + Diphosphate (R00662, EC 3.6.1.-). Catalysed by nucleoside triphosphate pyrophosphatase: CK1_19840.
* UTP => dUTP. UTP + Formate <=> dUTP + CO2 + H2O (R11635, EC 1.1.98.6). Catalysed by ribonucleoside-triphosphate reductase (formate): CK1_22810, CK1_23000.
* CTP => CMP. CTP + H2O <=> CMP + Diphosphate (R00515, EC 3.6.1.-). Catalysed by nucleoside triphosphate pyrophosphatase: CK1_19840.
* CTP => dCTP. CTP + Formate <=> dCTP + CO2 + H2O (R11636, EC 1.1.98.6). Catalysed by ribonucleoside-triphosphate reductase (formate): CK1_22810, CK1_23000.
* XTP => Xanthosine 5'-phosphate. XTP + H2O <=> Xanthosine 5'-phosphate + Diphosphate (R02720, EC 3.6.1.66). Catalysed by XTP/dITP diphosphohydrolase: CK1_21420.
* dITP => 2'-Deoxyinosine 5'-phosphate. dITP + H2O <=> 2'-Deoxyinosine 5'-phosphate + Diphosphate (R03531, EC 3.6.1.66). Catalysed by XTP/dITP diphosphohydrolase: CK1_21420.
* 2'-Deoxyinosine 5'-phosphate => Deoxyinosine. 2'-Deoxyinosine 5'-phosphate + H2O <=> Deoxyinosine + Orthophosphate (R12958, EC 3.1.3.5). Catalysed by 5'-nucleotidase: CK1_34460; 5'-nucleotidase / UDP-sugar diphosphatase: CK1_15080.
* Deoxyinosine <=> Hypoxanthine. Deoxyinosine + Orthophosphate <=> Hypoxanthine + 2-Deoxy-D-ribose 1-phosphate (R02748, EC 2.4.2.1). Catalysed by purine-nucleoside phosphorylase: CK1_26940.
* dAMP <=> dADP. ATP + dAMP <=> ADP + dADP (R01547, EC 2.7.4.3). Catalysed by adenylate kinase: CK1_33100.
* dAMP => Deoxyadenosine. dAMP + H2O <=> Deoxyadenosine + Orthophosphate (R02088, EC 3.1.3.5). Catalysed by 5'-nucleotidase: CK1_34460; 5'-nucleotidase / UDP-sugar diphosphatase: CK1_15080.
* Deoxyadenosine => Deoxyinosine. Deoxyadenosine + H2O <=> Deoxyinosine + Ammonia (R02556, EC 3.5.4.4). Catalysed by adenosine deaminase: CK1_08280.
* Deoxyadenosine <=> Adenine. Deoxyadenosine + Orthophosphate <=> Adenine + 2-Deoxy-D-ribose 1-phosphate (R02557, EC 2.4.2.1). Catalysed by purine-nucleoside phosphorylase: CK1_26940.

Name of this pathway: Nucleotide metabolism - Ruminococcus sp. SR1/5
KEGG pathway rum01232
Class: Pathway map
